Gut microbiome atlas model msp_0313: Fatty acid elongation
Organism: Veillonella parvula (metagenomic species pangenome msp_0313)
7 reactions.
The model file names no subsystems; reactions are grouped by the subsystem or pathway that their identifiers have in BiGG, VMH, KEGG or MetaCyc, so a group may be only a fragment of its pathway.

1. Acetyl-CoA:acetyl-CoA C-acetyltransferase, EC 2.3.1.9, 2.3.1.16
   CoA + 3-Oxohexanoyl-CoA → Acetyl-CoA + Butyryl-CoA  (cytosol)

2. (S)-3-Hydroxydodecanoyl-CoA hydro-lyase, EC 4.2.1.17, 4.2.1.74
   (S)-3-Hydroxydodecanoyl-CoA ⇌ H2O + (2E)-Dodecenoyl-CoA  (cytosol)

3. (S)-3-Hydroxyhexadecanoyl-CoA hydro-lyase, EC 4.2.1.17, 4.2.1.74
   (S)-3-Hydroxyhexadecanoyl-CoA ⇌ H2O + (2E)-Hexadecenoyl-CoA  (cytosol)

4. (S)-3-Hydroxytetradecanoyl-CoA hydro-lyase, EC 4.2.1.17, 4.2.1.74
   (S)-3-Hydroxytetradecanoyl-CoA ⇌ H2O + (2E)-Tetradecenoyl-CoA  (cytosol)

5. (S)-Hydroxydecanoyl-CoA hydro-lyase, EC 4.2.1.17, 4.2.1.74
   (S)-Hydroxydecanoyl-CoA ⇌ H2O + (2E)-Decenoyl-CoA  (cytosol)

6. (S)-Hydroxyoctanoyl-CoA hydro-lyase, EC 4.2.1.17, 4.2.1.74
   (S)-Hydroxyoctanoyl-CoA ⇌ H2O + (2E)-Octenoyl-CoA  (cytosol)

7. (S)-Hydroxyhexanoyl-CoA hydro-lyase, EC 4.2.1.17, 4.2.1.74
   (S)-Hydroxyhexanoyl-CoA ⇌ H2O + (2E)-Hexenoyl-CoA  (cytosol)